NAD metabolism in Staphylococcus epidermidis NIHLM023
Subsystem of AGORA2 Staphylococcus epidermidis NIHLM023, a genome-scale metabolic model of Staphylococcus epidermidis NIHLM023, version 2.01. It holds 12 reactions and 11 genes.

- ATP + NAD+ → ADP + H+ + NADP+ in the cytosol. NAD Kinase (EC 2.7.1.23), encoded by HMPREF9983_RS03380.
- dTTP + NAD+ → dTDP + H+ + NADP+ in the cytosol. NAD kinase (dTTP) (EC 2.7.1.23), encoded by HMPREF9983_RS03380.
- ATP + H+ + NMN → NAD+ + Diphosphate in the cytosol. nicotinamide-nucleotide adenylyltransferase (EC 2.7.7.1, 2.7.7.18), encoded by HMPREF9983_RS07720.
- ADP + H+ + NMN → ATP + N-Ribosylnicotinamide in the cytosol. NMN phosphatase (EC 3.1.3.2), encoded by HMPREF9983_RS10785.
- phosphate + N-Ribosylnicotinamide ⇌ H+ + Nicotinamide + alpha-D-Ribose 1-phosphate in the cytosol. Purine-Nucleoside Phosphorylase (EC 2.4.2.-, 2.4.2.1), encoded by HMPREF9983_RS01765 or WP_002447810.1.
- H2O + Nicotinamide → Nicotinate + Ammonium in the cytosol. nicotinamidase (EC 3.5.1.19), encoded by HMPREF9983_RS02805.
- H+ + Nicotinate + 5-Phospho-alpha-D-ribose 1-diphosphate → Nicotinate D-ribonucleotide + Diphosphate in the cytosol. NAPRTase (EC 2.4.2.11), encoded by WP_002499948.1 or HMPREF9983_RS02830.
- ATP + H+ + Nicotinate D-ribonucleotide → Deamino-NAD+ + Diphosphate in the cytosol. Nicotinate-Nucleotide Adenylyltransferase (EC 2.7.7.1, 2.7.7.18), encoded by 979211.3.841_4.peg.
- ATP + Deamino-NAD+ + Ammonium → AMP + H+ + NAD+ + Diphosphate in the cytosol. NAD synthase (nh3) (EC 6.3.1.5, 6.3.5.1), encoded by 979211.3.1868.peg.
- ATP + Deamino-NAD+ + L-glutamine + H2O → AMP + L-glutamate + H+ + NAD+ + Diphosphate in the cytosol. NAD Synthase (Glutamine-Hydrolysing) (EC 6.3.5.1), encoded by WP_002446149.1.
- 5,6-Dimethylbenzimidazole + Nicotinate D-ribonucleotide → N1-(5-Phospho-alpha-D-ribosyl)-5,6-dimethylbenzimidazole + H+ + Nicotinate in the cytosol. Nicotinate-nucleotide dimethylbenzimidazole phosphoribosyltransferase (EC 2.4.2.21), no gene assigned.
- H+ + Nicotinate + alpha-D-Ribose 1-phosphate ⇌ Nicotinate D-ribonucleoside + phosphate in the cytosol. nucleotide phosphatase (EC 2.4.2.1), encoded by HMPREF9983_RS01765 or WP_002447810.1.

Genes: HMPREF9983_RS03380, 979211.3.1868.peg, WP_002446149.1, WP_002499948.1, HMPREF9983_RS02830, HMPREF9983_RS07720, HMPREF9983_RS10785, HMPREF9983_RS02805, 979211.3.841_4.peg, HMPREF9983_RS01765, WP_002447810.1